iJL208 with inactive CHTNDAe (jclachance/iJL208): Membrane Lipid Metabolism
Organism: an organism or community that the file does not name
15 reactions and 13 genes.

reaction | equation | compartment | EC | gene rule | PMID
Phosphatidate cytidylyltransferase (C18:0,C18:0) | CTP + H+ + 1,2-dioctadecanoyl-sn-glycerol 3-phosphate/Phosphatidic acid -> CDPdiacylglycerol + Diphosphate | cytosol | - | cdsA | -
CDP-diacylglycerol: myo-inositol 3-phosphatidyltransferase | CDPdiacylglycerol + Myo-Inositol <-> CMP + 2 H+ + 1-Phosphatidyl-D-myo-inositol | cytosol | - | - | -
Phosphatidylinositol kinase (Lumped Mesoplama florum) | 3 ATP + 1-Phosphatidyl-D-myo-inositol -> 3 ADP + 3 H+ + Phosphatidylinositol 3,4,5-triphosphate | cytosol | - | Mfl616 | -
Lysophospholipase (Mesoplama florum) | H2O + Phosphatidylinositol 3,4,5-triphosphate -> H+ + LysoPhosphatidylinositol 3,4,5-triphosphate + Octadecanoate (n-C18:0) | cytosol | - | Mfl099 or Mfl315 or Mfl325 or Mfl474 | -
Acyl-[acyl-carrier-protein] synthetase (n-C18:0) | acyl carrier protein + ATP + Octadecanoate (n-C18:0) <-> AMP + Octadecanoyl-ACP (n-C18:0ACP) + Diphosphate | cytosol | 6.2.1.20 | Mfl607 | -
Diacylglycerol acyltransferase | 1,2-Diacyl-sn-glycerol + Octadecanoyl-ACP (n-C18:0ACP) <-> acyl carrier protein + Triacylglycerol (Mesoplasma florum) | cytosol | - | - | -
[acyl-carrier-protein] phosphodiesterase | acyl carrier protein + H2O -> apoprotein + H+ + Pantetheine 4'-phosphate | cytosol | 3.1.4.14 | acpD | -
acyl-carrier protein synthase | apoprotein + CoA -> acyl carrier protein + H+ + Adenosine 3',5'-bisphosphate | cytosol | 2.7.8.7 | acpS | -
Cardiolipin Synthase | CDPdiacylglycerol + Phosphatidylglycerol -> Cardiolipin + CMP + H+ | cytosol | - | Mfl626 | -
Phosphatidylglycerol synthase | CDPdiacylglycerol + Glycerol 3-phosphate -> CMP + H+ + Phosphatidylglycerophosphate | cytosol | - | pgsA | -
Phosphatidylglycerol phosphate phosphatase | H2O + Phosphatidylglycerophosphate -> Phosphatidylglycerol + Phosphate | cytosol | - | Mfl465 | -
Phosphatidylserine synthase (Mesoplasma florum) | CDPdiacylglycerol + L-Serine -> CMP + H+ + Phosphatidylserine | cytosol | - | - | -
Choline kinase | ATP + Choline <-> ADP + Choline phosphate + H+ | cytosol | 2.7.1.32 | Mfl376 | -
Choline phosphate cytididyltransferase | Choline phosphate + CTP + H+ <-> CDPcholine + Diphosphate | cytosol | 2.7.7.15 | - | -
Diacylglycerol cholinephosphotransferase | 1,2-Diacyl-sn-glycerol + CDPcholine <-> CMP + H+ + Phosphatidylcholine | cytosol | - | - | -